Cardiolipin Biosynthesis CL(a-13:0/19:0/23:0/24:0) (SMP0245371)

Organism: Homo sapiens
Category: Metabolite Pathway / Metabolic

Description
Cardiolipin (CL) is an important component of the inner mitochondrial membrane where it constitutes about 20% of the total lipid composition. It is essential for the optimal function of numerous enzymes that are involved in mitochondrial energy metabolism (Wikipedia). Cardiolipin biosynthesis occurs mainly in the mitochondria, but there also exists an alternative synthesis route for CDP-diacylglycerol that takes place in the endoplasmic reticulum. This second route may supplement this pathway. All membrane-localized enzymes are coloured dark green in the image. First, dihydroxyacetone phosphate (or glycerone phosphate) from glycolysis is used by the cytosolic enzyme glycerol-3-phosphate dehydrogenase [NAD(+)] to synthesize sn-glycerol 3-phosphate. Second, the mitochondrial outer membrane enzyme glycerol-3-phosphate acyltransferase esterifies an acyl-group to the sn-1 position of sn-glycerol 3-phosphate to form 1-acyl-sn-glycerol 3-phosphate (lysophosphatidic acid or LPA). Third, the enzyme 1-acyl-sn-glycerol-3-phosphate acyltransferase converts LPA into phosphatidic acid (PA or 1,2-diacyl-sn-glycerol 3-phosphate) by esterifying an acyl-group to the sn-2 position of the glycerol backbone. PA is then transferred to the inner mitochondrial membrane to continue cardiolipin synthesis. Fourth, magnesium-dependent phosphatidate cytidylyltransferase catalyzes the conversion of PA into CDP-diacylglycerol. Fifth, CDP-diacylglycerol--glycerol-3-phosphate 3-phosphatidyltransferase synthesizes phosphatidylglycerophosphate (PGP). Sixth, phosphatidylglycerophosphatase and protein-tyrosine phosphatase dephosphorylates PGP to form phosphatidylglycerol (PG). Last, cardiolipin synthase catalyzes the synthesis of cardiolipin by transferring a phosphatidyl group from a second CDP-diacylglycerol to PG. It requires a divalent metal cation cofactor.

Reactions among these elements
1. Dihydroxyacetone phosphate + NADH => Glycerol 3-phosphate + NAD; catalysed by Glycerol-3-phosphate dehydrogenase [NAD(+)], cytoplasmic (GPD1)
2. Anteisotridecanoyl-CoA + Glycerol 3-phosphate => Coenzyme A + LysoPA(a-13:0/0:0); catalysed by Glycerol-3-phosphate acyltransferase (GPAM)

Proteins
Glycerol-3-phosphate dehydrogenase [NAD(+)], cytoplasmic (GPD1, P21695); 1-Acyl-sn-glycerol-3-phosphate acyltransferase epsilon (AGPAT5, Q9NUQ2); Phosphatidate cytidylyltransferase 2 (CDS2, O95674); CDP-diacylglycerol--glycerol-3-phosphate 3-phosphatidyltransferase, mitochondrial (PGS1, Q32NB8); Phosphatidylglycerophosphatase and protein-tyrosine phosphatase 1 (PTPMT1, Q8WUK0); Cardiolipin synthase (CRLS1, Q9UJA2); Glycerol-3-phosphate acyltransferase

Genes in the diagram
GPAM

Metabolites
Anteisotridecanoyl-CoA; Coenzyme A; Cytidine monophosphate; Cytidine triphosphate; Dihydroxyacetone phosphate; Glycerol 3-phosphate; Hydrogen Ion; LysoPA(a-13:0/0:0); NAD; NADH; Nonadecanoyl-CoA; PG(16:0/16:0); Phosphate; Pyrophosphate; Water

References
PMID 16678169, PMID 21173190, PMID 22409430, PMID 18238778, PMID 16460752, PMID 24549054, PMID 7772607, PMID 14702039, PMID 17974005